Lipopolysaccharide biosynthesis in Helicobacter pylori HP250BFii
Subsystem of AGORA2 Helicobacter pylori HP250BFii, a genome-scale metabolic model of Helicobacter pylori HP250BFii, version 2.01. It holds 31 reactions and 13 genes.
Reactions are grouped by the subsystem they have in other AGORA2 strains.

1. 3-deoxy-D-manno-octulosonic-acid 8-phosphate synthease, reversible (KDOPSr), EC 2.5.1.55
   D-Arabinose 5-phosphate + H2O + Phosphoenolpyruvate <-> 3-Deoxy-D-manno-octulosonate 8-phosphate + phosphate  (cytoplasm)
   Genes: HMPREF1444_RS08020
   MetaNetX MNXR3176

2. 3-deoxy-manno-octulosonate-8-phosphatase (KDOPP), EC 3.1.3.45
   H2O + 3-Deoxy-D-manno-octulosonate 8-phosphate -> 3-Deoxy-D-manno-2-octulosonate + phosphate  (cytoplasm)
   Genes: HMPREF1444_RS08125
   MetaNetX MNXR3175

3. 3-deoxy-manno-octulosonate cytidylyltransferase (KDOCT2), EC 2.7.7.38
   CTP + 3-Deoxy-D-manno-2-octulosonate -> CMP-3-deoxy-D-manno-octulosonate + Diphosphate  (cytoplasm)
   Genes: HMPREF1444_RS03745
   MetaNetX MNXR69298

4. 3-deoxy-D-manno-octulosonic acid transferase (CDOSKT), EC 2.4.99.13
   CMP-3-deoxy-D-manno-octulosonate + KDO-lipid IV(A) <-> CMP + H+ + KDO(2)-lipid IV(A)  (cytoplasm)
   MetaNetX MNXR3620

5. Endotoxin Synthesis (lauroyl transferase) (EDTXS1), EC 2.3.1.-
   Dodecanoyl-ACP (n-C12:0ACP) + KDO(2)-lipid IV(A) -> acyl carrier protein + KDO(2)-lipid IV(A) with laurate  (cytoplasm)
   Genes: HMPREF1444_RS03490
   MetaNetX MNXR37169

6. Endotoxin Synthesis (myristoyl transferase) (EDTXS2), EC 2.3.1.-
   KDO(2)-lipid IV(A) with laurate + Myristoyl-ACP (n-C14:0ACP) -> acyl carrier protein + KDO(2)-lipid (A)  (cytoplasm)
   MetaNetX MNXR26675

7. heptosyltransferase I (LPS core synthesis) (HEPT1), EC 2.4.1.-
   ADP-L-glycero-D-manno-heptose + KDO(2)-lipid (A) -> ADP + H+ + heptosyl-kdo2-lipidA  (cytoplasm)
   Genes: HMPREF1444_RS03495
   MetaNetX MNXR2941

8. heptosyltransferase II (LPS core synthesis) (HEPT2), EC 2.4.1.-
   ADP-L-glycero-D-manno-heptose + heptosyl-kdo2-lipidA -> ADP + H+ + heptosyl-heptosyl-kdo2-lipidA  (cytoplasm)
   Genes: HMPREF1444_RS07975 or HMPREF1444_RS09460
   MetaNetX MNXR2942

9. LPS heptose kinase I (LPS core synthesis) (HEPK1), EC 2.7.1.166
   ATP + heptosyl-heptosyl-kdo2-lipidA -> ADP + H+ + phospho-heptosyl-heptosyl-kdo2-lipidA  (cytoplasm)
   MetaNetX MNXR69227

10. heptosyltransferase III (LPS core synthesis) (HEPT3), EC 2.4.1.-
   ADP-L-glycero-D-manno-heptose + phospho-heptosyl-heptosyl-kdo2-lipidA -> ADP + H+ + heptosyl-phospho-heptosyl-heptosyl-kdo2-lipidA  (cytoplasm)
   MetaNetX MNXR83108

11. LPS heptose kinase II (LPS core synthesis) (HEPK2), EC 2.7.1.167
   ATP + heptosyl-phospho-heptosyl-heptosyl-kdo2-lipidA -> ADP + H+ + phospho-heptosyl-phospho-heptosyl-heptosyl-kdo2-lipidA  (cytoplasm)
   MetaNetX MNXR69228

12. 3-deoxy-D-manno-octulosonic acid transferase III (LPS core biosynthesis) (MOAT3C), EC 2.4.99.12
   CMP-3-deoxy-D-manno-octulosonate + phospho-heptosyl-phospho-heptosyl-heptosyl-kdo2-lipidA -> CMP + H+ + kdo-phospho-heptosyl-phospho-heptosyl-heptosyl-kdo2-lipidA  (cytoplasm)
   MetaNetX MNXR69478

13. rhamnosyltransferase I (LPS core biosynthesis) (RHAT1), EC 2.4.1.-
   dTDP-L-rhamnose + kdo-phospho-heptosyl-phospho-heptosyl-heptosyl-kdo2-lipidA -> dTDP + H+ + inner core oligosaccharide lipid A (E coli)  (cytoplasm)
   MetaNetX MNXR94267

14. glucosyltransferase I (LPS core synthesis) (GLCTR1), EC 2.4.1.-
   inner core oligosaccharide lipid A (E coli) + UDPglucose -> glucosyl-inner core oligosaccharide lipid A + H+ + UDP  (cytoplasm)
   MetaNetX MNXR94192

15. galactosyltransferase I (LPS core synthesis) (GALT1), EC 2.4.1.-
   glucosyl-inner core oligosaccharide lipid A + UDPglucose -> galactosyl-glucosyl-inner core oligosaccharide lipid A + H+ + UDP  (cytoplasm)
   MetaNetX MNXR69104

16. glucosyltransferase II (LPS core synthesis) (GLCTR2), EC 2.4.1.-
   galactosyl-glucosyl-inner core oligosaccharide lipid A + UDPglucose -> glucosyl-galactosyl-glucosyl-inner core oligosaccharide lipid A + H+ + UDP  (cytoplasm)
   MetaNetX MNXR69158

17. glucosyltransferase III (LPS core synthesis) (GLCTR3), EC 2.4.1.-
   glucosyl-galactosyl-glucosyl-inner core oligosaccharide lipid A + UDPglucose -> glucosyl-glucosyl-galactosyl-glucosyl-inner core oligosaccharide lipid A + H+ + UDP  (cytoplasm)
   MetaNetX MNXR69159

18. heptosyltransferase IV (LPS core synthesis) (HEPT4), EC 2.4.1.56
   ADP-L-glycero-D-manno-heptose + glucosyl-glucosyl-galactosyl-glucosyl-inner core oligosaccharide lipid A -> ADP + core oligosaccharide lipid A + H+  (cytoplasm)
   MetaNetX MNXR83109

19. 3-deoxy-D-manno-octulosonic acid transferase (MOAT), EC 2.4.99.12
   CMP-3-deoxy-D-manno-octulosonate + 2,3,23-Tetrakis(beta-hydroxymyristoyl)-D-glucosaminyl-1,6-beta-D-glucosamine 1,4-bisphosphate -> CMP + H+ + KDO-lipid IV(A)  (cytoplasm)
   MetaNetX MNXR3619

20. 3-Deoxy-D-manno-octulosonate synthase (KDOS), EC 4.1.2.23
   D-Arabinose + Pyruvate -> 3-Deoxy-D-manno-2-octulosonate  (cytoplasm)
   MetaNetX MNXR7083

21. sedoheptulose 7-phosphate isomerase (reversible) (S7PIr), EC 5.3.1.-
   Sedoheptulose 7-phosphate <-> D-Glycero-D-manno-heptose 7-phosphate  (cytoplasm)
   MetaNetX MNXR19002

22. D-glycero-D-manno-heptose 7-phosphate kinase (GMHEPK), EC 2.7.1.167, 2.7.7.70
   ATP + D-Glycero-D-manno-heptose 7-phosphate -> ADP + D-Glycero-D-manno-heptose 1,7-bisphosphate + H+  (cytoplasm)
   MetaNetX MNXR58824

23. D-glycero-D-manno-heptose 1,7-bisphosphate phosphatase (GMHEPPA), EC 3.1.3.82, 3.1.3.83
   D-Glycero-D-manno-heptose 1,7-bisphosphate + H2O -> D-Glycero-D-manno-heptose 1-phosphate + phosphate  (cytoplasm)
   Genes: HMPREF1444_RS04085
   MetaNetX MNXR2786

24. D-glycero-D-manno-hepose 1-phosphate adenyltransferase (GMHEPAT), EC 2.7.1.167, 2.7.7.70
   ATP + D-Glycero-D-manno-heptose 1-phosphate + H+ -> ADP-D-glycero-D-manno-heptose + Diphosphate  (cytoplasm)
   MetaNetX MNXR74523

25. ADP-D-glycero-D-manno-heptose epimerase (AGMHE), EC 5.1.3.20
   ADP-D-glycero-D-manno-heptose -> ADP-L-glycero-D-manno-heptose  (cytoplasm)
   Genes: HMPREF1444_RS04090
   MetaNetX MNXR74422

26. dTDP-4-dehydrorhamnose reductase, reversible (TDPDRRr), EC 1.1.1.133
   dTDP-4-dehydro-6-deoxy-L-mannose(2-) + H+ + NADPH <-> dTDP-L-rhamnose + NADP+  (cytoplasm)
   MetaNetX MNXR69950

27. UDP-3-O-acetylglucosamine deacetylase (UHGADA), EC 3.5.1.108
   H2O + UDP-3-O-(3-hydroxytetradecanoyl)-N-acetylglucosamine -> Acetate + UDP-3-O-(3-hydroxytetradecanoyl)-D-glucosamine  (cytoplasm)
   Genes: HMPREF1444_RS02955
   MetaNetX MNXR56025

28. UDP-3-O-(3-hydroxymyristoyl)glucosamine acyltransferase (U23GAAT), EC 2.3.1.191
   (R)-3-Hydroxytetradecanoyl-[acyl-carrier protein] + UDP-3-O-(3-hydroxytetradecanoyl)-D-glucosamine -> acyl carrier protein + H+ + UDP-2,3-bis(3-hydroxytetradecanoyl)glucosamine  (cytoplasm)
   Genes: HMPREF1444_RS07810
   MetaNetX MNXR38093

29. Lipid A disaccaride synthase (LPADSS), EC 2.4.1.182
   2,3-Bis(3-hydroxytetradecanoyl)-beta-D-glucosaminyl 1-phosphate + UDP-2,3-bis(3-hydroxytetradecanoyl)glucosamine -> H+ + Lipid A Disaccharide + UDP  (cytoplasm)
   Genes: HMPREF1444_RS04050
   MetaNetX MNXR55674

30. Tetraacyldisaccharide 4kinase (TDSK), EC 2.7.1.130
   ATP + Lipid A Disaccharide -> ADP + H+ + 2,3,23-Tetrakis(beta-hydroxymyristoyl)-D-glucosaminyl-1,6-beta-D-glucosamine 1,4-bisphosphate  (cytoplasm)
   Genes: HMPREF1444_RS03260
   MetaNetX MNXR5010

31. UDP-sugar hydrolase (USHD), EC 3.6.1.45
   H2O + UDP-2,3-bis(3-hydroxytetradecanoyl)glucosamine -> 2 H+ + 2,3-Bis(3-hydroxytetradecanoyl)-beta-D-glucosaminyl 1-phosphate + UMP  (cytoplasm)
   MetaNetX MNXR5314